One subsystem of EMBL GEMs Paludibacter jiangxiensis NM7, a genome-scale metabolic model of Paludibacter jiangxiensis NM7: 22 reactions and 24 genes.
The model file names no subsystems; reactions are grouped by the subsystem or pathway that their identifiers have in BiGG, VMH, KEGG or MetaCyc, so a group may be only a fragment of its pathway.

1. Adenylosuccinate synthase, EC 6.3.4.4
   L-Aspartate + GTP + IMP => N6-(1,2-Dicarboxyethyl)-AMP + GDP + 2 H+ + Phosphate  (cytosol)
   Genes: WP_068706445.1

2. Adenylsuccinate lyase, EC 4.3.2.2
   N6-(1,2-Dicarboxyethyl)-AMP <=> AMP + Fumarate  (cytosol)
   Genes: WP_068702309.1

3. Adenylosuccinate lyase, EC 4.3.2.2
   (S)-2-[5-Amino-1-(5-phospho-D-ribosyl)imidazole-4-carboxamido]succinate <=> 5-Amino-1-(5-Phospho-D-ribosyl)imidazole-4-carboxamide + Fumarate  (cytosol)
   Genes: WP_068702309.1

4. Phosphoribosylaminoimidazolecarboxamide formyltransferase, EC 2.1.2.3
   10-Formyltetrahydrofolate + 5-Amino-1-(5-Phospho-D-ribosyl)imidazole-4-carboxamide <=> 5-Formamido-1-(5-phospho-D-ribosyl)imidazole-4-carboxamide + 5,6,7,8-Tetrahydrofolate  (cytosol)
   Genes: WP_068704140.1 or WP_068705957.1

5. IMP cyclohydrolase, EC 3.5.4.10
   H2O + IMP <=> 5-Formamido-1-(5-phospho-D-ribosyl)imidazole-4-carboxamide  (cytosol)
   Genes: WP_068704140.1 or WP_068705957.1

6. Phosphoribosylglycinamide formyltransferase, EC 2.1.2.2
   10-Formyltetrahydrofolate + N1-(5-Phospho-D-ribosyl)glycinamide <=> N2-Formyl-N1-(5-phospho-D-ribosyl)glycinamide + H+ + 5,6,7,8-Tetrahydrofolate  (cytosol)
   Genes: WP_068702641.1

7. Phosphoribosylformylglycinamidine synthase, EC 6.3.5.3
   ATP + N2-Formyl-N1-(5-phospho-D-ribosyl)glycinamide + L-Glutamine + H2O => ADP + 2-(Formamido)-N1-(5-phospho-D-ribosyl)acetamidine + L-Glutamate + H+ + Phosphate  (cytosol)
   Genes: WP_068706494.1

8. Phosphoribosylaminoimidazole synthase, EC 6.3.3.1
   ATP + 2-(Formamido)-N1-(5-phospho-D-ribosyl)acetamidine => ADP + 5-amino-1-(5-phospho-D-ribosyl)imidazole + 2 H+ + Phosphate  (cytosol)
   Genes: WP_068701091.1

9. Aspartate carbamoyltransferase, EC 2.1.3.2
   L-Aspartate + Carbamoyl phosphate => N-Carbamoyl-L-aspartate + H+ + Phosphate  (cytosol)
   Genes: WP_068704634.1 or WP_068705431.1 or (WP_068703511.1 and WP_068704634.1)

10. Dihydroorotase, EC 3.5.2.3
   (S)-Dihydroorotate + H2O <=> N-Carbamoyl-L-aspartate + H+  (cytosol)
   Genes: WP_068705431.1 or WP_068706006.1

11. CTP synthase (glutamine), EC 6.3.4.2
   ATP + L-Glutamine + H2O + UTP => ADP + CTP + L-Glutamate + 2 H+ + Phosphate  (cytosol)
   Genes: WP_068702667.1

12. Dihydroorotic acid (menaquinone-8)
   (S)-Dihydroorotate + Menaquinone 8 => Menaquinol 8 + Orotate  (cytosol)
   Genes: WP_068705461.1 and WP_068705463.1

13. Orotate phosphoribosyltransferase, EC 2.4.2.10
   Orotidine 5'-phosphate + Diphosphate <=> Orotate + 5-Phospho-alpha-D-ribose 1-diphosphate  (cytosol)
   Genes: WP_068704484.1

14. Glutamine phosphoribosyldiphosphate amidotransferase, EC 2.4.2.14
   L-Glutamine + H2O + 5-Phospho-alpha-D-ribose 1-diphosphate => L-Glutamate + Diphosphate + 5-Phospho-beta-D-ribosylamine  (cytosol)
   Genes: WP_068701187.1

15. Phosphoribosylglycinamide synthase, EC 6.3.4.13
   ATP + Glycine + 5-Phospho-beta-D-ribosylamine <=> ADP + N1-(5-Phospho-D-ribosyl)glycinamide + H+ + Phosphate  (cytosol)
   Genes: WP_068705105.1

16. GAR transformylase-T, EC 2.1.2.-
   ATP + Formate + N1-(5-Phospho-D-ribosyl)glycinamide => ADP + N2-Formyl-N1-(5-phospho-D-ribosyl)glycinamide + H+ + Phosphate  (cytosol)
   Genes: WP_068701135.1

17. IMP dehydrogenase, EC 1.1.1.205
   H2O + IMP + NAD+ => H+ + NADH + Xanthosine 5'-phosphate  (cytosol)
   Genes: WP_068703980.1

18. GMP synthase, EC 6.3.5.2
   ATP + Ammonium + Xanthosine 5'-phosphate => AMP + GMP + 2 H+ + Diphosphate  (cytosol)
   Genes: WP_068702717.1 or WP_068705063.1

19. Guanylate kinase  GMPdATP, EC 2.7.4.8
   DATP + GMP <=> DADP + GDP  (cytosol)
   Genes: WP_068705378.1

20. GMP synthase, EC 6.3.5.2
   ATP + L-Glutamine + H2O + Xanthosine 5'-phosphate => AMP + L-Glutamate + GMP + 2 H+ + Diphosphate  (cytosol)
   Genes: WP_068702717.1 or WP_068705063.1

21. Orotidine-5'-phosphate decarboxylase, EC 4.1.1.23
   H+ + Orotidine 5'-phosphate => CO2 + UMP  (cytosol)
   Genes: WP_068703045.1

22. Phosphoribosylaminoimidazolesuccinocarboxamide synthase, EC 6.3.2.6
   5-amino-1-(5-phospho-D-ribosyl)imidazole-4-carboxylate + L-Aspartate + ATP => (S)-2-[5-Amino-1-(5-phospho-D-ribosyl)imidazole-4-carboxamido]succinate + ADP + H+ + Phosphate  (cytosol)
   Genes: WP_068701149.1

Subsystem: Purine and Pyrimidine Biosynthesis